Anaplerotic Reactions in an organism or community that the file does not name
Subsystem of 23973 (SBRG/Pseudomonas_putida_GEMs), a genome-scale metabolic model of an organism or community that the file does not name. It holds 7 reactions and 9 genes.
The model file names no subsystems; reactions are grouped by the subsystem or pathway that their identifiers have in BiGG, VMH, KEGG or MetaCyc, so a group may be only a fragment of its pathway.

reaction | equation | compartment | EC | gene rule | PMID
ICL: Isocitrate lyase | Isocitrate -> Glyoxylate + Succinate | cytosol | 4.1.3.1 | PP_4116 | -
MALS: malate synthase | Acetyl-CoA + Glyoxylate + H2O -> Coenzyme A + H+ + L-Malate | cytosol | 4.1.3.2 | PP_0356 | -
ME2: malic enzyme NADP | L-Malate + Nicotinamide adenine dinucleotide phosphate -> CO2 + Nicotinamide adenine dinucleotide phosphate - reduced + Pyruvate | cytosol | 1.1.1.40 | PP_5085 | -
PPA: inorganic diphosphatase | H2O + Diphosphate -> H+ + 2 Phosphate | cytosol | 3.6.1.1 | PP_0538 or PP_1620 or PP_5216 | -
PPA2: inorganic triphosphatase | H2O + Inorganic triphosphate -> H+ + Phosphate + Diphosphate | cytosol | 3.6.1.1 | PP_5216 | -
PPC: phosphoenolpyruvate carboxylase | CO2 + H2O + Phosphoenolpyruvate -> H+ + Oxaloacetate + Phosphate | cytosol | 4.1.1.31 | PP_1505 | -
PPCK: phosphoenolpyruvate carboxykinase | ATP + Oxaloacetate -> ADP + CO2 + Phosphoenolpyruvate | cytosol | 4.1.1.49 | PP_0253 or 12633_00274 | -